# Biosynthesis of various plant secondary metabolites - Pseudomonas protegens Cab57
KEGG pathway ppro00999
Organism: Pseudomonas protegens Cab57 (Prokaryotes > Bacteria > other Gammaproteobacteria > Pseudomonas)
Projected from a reference pathway through KEGG orthologs, so not all of it need apply to this organism.
Class: Metabolism > Biosynthesis of other secondary metabolites

Reactions:
* L-Methionine => S-Adenosyl-L-methionine. Orthophosphate + Diphosphate + S-Adenosyl-L-methionine <=> ATP + L-Methionine + H2O (R00177, EC 2.5.1.6). Catalysed by S-adenosylmethionine synthetase: PPC_5734.
* cis-beta-D-Glucosyl-2-hydroxycinnamate => cis-2-Hydroxycinnamate. cis-beta-D-Glucosyl-2-hydroxycinnamate + H2O <=> cis-2-Hydroxycinnamate + D-Glucose (R04998, EC 3.2.1.21). Catalysed by beta-glucosidase: bglX (PPC_1405).
* 3-Dehydroshikimate => 3,5-Dehydroshikimate. 3-Dehydroshikimate + NADP+ <=> 3,5-Dehydroshikimate + NADPH + H+ (R12885, EC 1.1.1.25). Catalysed by shikimate dehydrogenase: aroE (PPC_0030), PPC_4100.
